Roseburia intestinalis L1 82 (maitevs/proyecto_redes): Membrane Lipid Metabolism
Organism: Roseburia intestinalis
18 reactions and 5 genes.
The model file names no subsystems; reactions are grouped by the subsystem or pathway that their identifiers have in BiGG, VMH, KEGG or MetaCyc, so a group may be only a fragment of its pathway.

reaction | equation | compartment | EC | gene rule | PMID
Acetyl Coenzyme A C-Acetyltransferase | 2 Acetyl-CoA ⇌ Acetoacetyl-CoA + CoA | cytosol | 2.3.1.9 | 536231_5_peg_37 or 536231_5_peg_37 | -
3-hydroxyacyl-CoA dehydrogenase (acetoacetyl-CoA) | Acetoacetyl-CoA + H+ + NADH ⇌ (S)-3-hydroxybutanoyl-CoA(4-) + NAD+ | cytosol | 1.1.1.35 | 536231_5_peg_36 | -
3-hydroxyacyl-CoA dehydratase (3-hydroxybutanoyl-CoA) | (S)-3-hydroxybutanoyl-CoA(4-) ⇌ Crotonoyl-CoA(4-) + H2O | cytosol | 4.2.1.150, 4.2.1.17, 4.2.1.55 | - | -
Acetyl-CoA C-acyltransferase (butanoyl-CoA) (r) | Acetyl-CoA + Butanoyl-CoA ⇌ 3-oxy-hexanoyl CoA (n-C6:0 CoA) + CoA | cytosol | 2.3.1.16, 2.3.1.9 | 536231_5_peg_37 or 536231_5_peg_37 | -
3-hydroxyacyl-CoA dehydrogenase (3-oxohexanoyl-CoA) | 3-oxy-hexanoyl CoA (n-C6:0 CoA) + H+ + NADH ⇌ 3S-hydroxy-hexanoyl-CoA (n-C6:0 CoA) + NAD+ | cytosol | 1.1.1.211, 1.1.1.35 | 536231_5_peg_36 | -
Acetyl-CoA C-acyltransferase (hexanoyl-CoA) (r) | Acetyl-CoA + Hexanoyl-CoA (n-C6:0CoA) ⇌ 3-Oxy-Octanoyl-CoA (n-C8:0 CoA) + CoA | cytosol | 2.3.1.9 | 536231_5_peg_37 | -
3-hydroxyacyl-CoA dehydrogenase (3-oxooctanoyl-CoA) | 3-Oxy-Octanoyl-CoA (n-C8:0 CoA) + H+ + NADH ⇌ 3S-Hydroxy-Octanoyl-CoA (n-C8:0 CoA) + NAD+ | cytosol | 1.1.1.211, 1.1.1.35 | 536231_5_peg_36 | -
Acetyl-CoA C-acyltransferase (octanoyl-CoA) (r) | Acetyl-CoA + Octanoyl-CoA (n-C8:0CoA) ⇌ 3-oxodecanoyl-CoA (n-C10:0 CoA) + CoA | cytosol | 2.3.1.16, 2.3.1.9 | 536231_5_peg_37 | -
3-hydroxyacyl-CoA dehydrogenase (3-oxodecanoyl-CoA) | 3-oxodecanoyl-CoA (n-C10:0 CoA) + H+ + NADH ⇌ 3-Hydroxy-Decanoyl Coenzyme A (N-C10:0 Coenzyme A) + NAD+ | cytosol | 1.1.1.211, 1.1.1.35 | 536231_5_peg_36 | -
Acetyl-CoA C-acyltransferase (decanoyl-CoA) (r) | Acetyl-CoA + Decanoyl-CoA (n-C10:0CoA) ⇌ 3-oxododecanoyl-CoA + CoA | cytosol | 2.3.1.9 | 536231_5_peg_37 | -
3-hydroxyacyl-CoA dehydrogenase (3-oxododecanoyl-CoA) | 3-oxododecanoyl-CoA + H+ + NADH ⇌ 3-Hydroxy-Lauroyl Coenzyme A + NAD+ | cytosol | 1.1.1.211, 1.1.1.35 | 536231_5_peg_36 | -
Acetyl-CoA C-acyltransferase (dodecanoyl-CoA) (r) | Acetyl-CoA + Dodecanoyl-CoA (n-C12:0CoA) ⇌ 3-oxotetradecanoyl-CoA + CoA | cytosol | 2.3.1.16, 2.3.1.9 | 536231_5_peg_37 | -
3-hydroxyacyl-CoA dehydrogenase (3-oxotetradecanoyl-CoA) | 3-oxotetradecanoyl-CoA + H+ + NADH ⇌ (S)-3-hydroxytetradecanoyl-CoA + NAD+ | cytosol | 1.1.1.211, 1.1.1.35 | 536231_5_peg_36 | -
Acetyl-CoA C-acyltransferase (tetradecanoyl-CoA) (r) | Acetyl-CoA + Tetradecanoyl-CoA (n-C14:0CoA) ⇌ 3-oxopalmitoyl-CoA(4-) + CoA | cytosol | 2.3.1.155, 2.3.1.16, 2.3.1.9 | 536231_5_peg_37 | -
3-hydroxyacyl-CoA dehydrogenase (3-oxohexadecanoyl-CoA) | 3-oxopalmitoyl-CoA(4-) + H+ + NADH ⇌ 3-hydroxyhexadecanoyl-CoA + NAD+ | cytosol | 1.1.1.211, 1.1.1.35 | 536231_5_peg_36 | -
Acetyl Coenzyme A Acp Transacylase | Acetyl-CoA + Acyl carrier protein ⇌ Acetyl-ACP + CoA | cytosol | 2.3.1.-, 2.3.1.179, 2.3.1.180 | 536231_5_peg_150 and 536231_5_peg_153 | -
Beta-ketoacyl-ACP synthase | Acetyl-ACP + H+ + Malonyl-[acyl-carrier protein] → Acyl carrier protein + Acetoacetyl-ACP + CO2 | cytosol | 2.3.1.-, 2.3.1.179, 2.3.1.180 | 536231_5_peg_150 and 536231_5_peg_153 | -
Malonyl Coenzyme A-Acp Transacylase | Acyl carrier protein + Malonyl-CoA ⇌ CoA + Malonyl-[acyl-carrier protein] | cytosol | 2.3.1.-, 2.3.1.0, 2.3.1.39 | 536231_5_peg_155 | -